NAD Metabolism in Homo sapiens
Subsystem of Homo sapiens (RyanYip-Kat/scCompass), a genome-scale metabolic model of Homo sapiens. It holds 23 reactions and 15 genes.

1. NAD kinase, EC 2.7.1.23
   ATP + NAD+ -> ADP + H+ + NADP+  (cytosol)
   Genes: NADK

2. NAD nucleosidase, EC 3.2.2.5, 3.2.2.6, 3.5.1.-
   H2O + NAD+ -> ADPribose + H+ + Nicotinamide  (cytosol)

3. NMN synthetase, EC 2.4.2.12
   H+ + Nicotinamide + 5-Phospho-alpha-D-ribose 1-diphosphate -> NMN + Diphosphate  (cytosol)

4. Nicotinamide-nucleotide adenylyltransferase, EC 2.7.7.1, 2.7.7.18
   ATP + H+ + NMN <-> NAD+ + Diphosphate  (cytosol)
   Genes: NMNAT2 or NMNAT3 or NMNAT2

5. Nicotinamide N methyltransferase, EC 2.1.1.1
   S-Adenosyl-L-methionine + Nicotinamide -> 1 Methylnicotinamide + S-Adenosyl-L-homocysteine  (cytosol)
   Genes: NNMT

6. Purine nucleoside phosphorylase, EC 2.4.2, 2.4.2.1
   Phosphate + N Ribosylnicotinamide <-> H+ + Nicotinamide + Alpha-D-Ribose 1-phosphate  (cytosol)
   Genes: PNP

7. Nucleotide phosphatase, EC 2.4.2.1
   H+ + Nicotinate + Alpha-D-Ribose 1-phosphate -> Nicotinate D-ribonucleoside + Phosphate  (cytosol)
   Genes: PNP

8. Nicotinate D-ribonucleotide synthase (ATP), EC 2.7.1.173
   ATP + Nicotinate D-ribonucleoside -> ADP + H+ + Nicotinate D-ribonucleotide  (cytosol)

9. Nicotinate-nucleotide adenylyltransferase, EC 2.7.7.1, 2.7.7.18
   ATP + H+ + Nicotinate D-ribonucleotide -> Deamino-NAD+ + Diphosphate  (cytosol)
   Genes: ENPP1 or ENPP3 or ENPP2

10. Deamino-NAD+ nucleotidohydrolase, EC 3.6.1.22, 3.6.1.9
   Deamino-NAD+ + H2O -> AMP + 2 H+ + Nicotinate D-ribonucleotide  (cytosol)
   Genes: ENPP3 or ENPP1 or ENPP2

11. Nicotinate-nucleotide adenylyltransferase, EC 2.7.7.1, 2.7.7.18
   ATP + H+ + Nicotinate D-ribonucleotide <-> Deamino-NAD+ + Diphosphate  (cytosol)
   Genes: NMNAT3 or NMNAT2 or NMNAT2

12. Nicotinate-mononucleotide adenylyltransferase, EC 6.3.5.1
   ATP + Deamino-NAD+ + L-Glutamine + H2O -> AMP + L-Glutamate + H+ + NAD+ + Diphosphate  (cytosol)
   Genes: NADSYN1

13. 5'-nucleotidase, EC 3.1.3.-, 3.1.3.5
   H2O + Nicotinate D-ribonucleotide -> Nicotinate D-ribonucleoside + Phosphate  (cytosol)
   Genes: NT5C2

14. NAD nucleosidase,extracellular, EC 3.2.2.5, 3.2.2.6, 3.5.1.-
   H2O + NAD+ -> ADPribose + H+ + Nicotinamide  (extracellular space)
   Genes: CD38

15. NADP nucleosidase, EC 3.2.2.6
   H2O + NADP+ -> Adprbp c + H+ + Nicotinamide  (cytosol)

16. NADP nucleosidase,extracellular, EC 3.2.2.6
   H2O + NADP+ -> Adprbp c + H+ + Nicotinamide  (extracellular space)
   Genes: CD38

17. Nicotinamide nucleotide adenylyltransferase  mitochondrial, EC 2.7.7.1, 2.7.7.18
   ATP + H+ + NMN -> NAD+ + Diphosphate  (mitochondria)
   Genes: NMNAT3

18. Nicotinamide-nucleotide adenylyltransferase, EC 2.7.7.1, 2.7.7.18
   ATP + H+ + NMN -> NAD+ + Diphosphate  (nucleus)
   Genes: NMNAT1

19. Nicotinate nucleotide adenylyltransferase  mitochondrial, EC 2.7.7.1, 2.7.7.18
   ATP + H+ + Nicotinate D-ribonucleotide -> Deamino-NAD+ + Diphosphate  (mitochondria)
   Genes: NMNAT3

20. ATP:nicotinamide-nucleotide adenylyltransferase, nucleus, EC 2.7.7.1, 2.7.7.18
   ATP + H+ + Nicotinate D-ribonucleotide -> Deamino-NAD+ + Diphosphate  (nucleus)
   Genes: NMNAT1

21. Nicotinate-nucleotide diphosphorylase (carboxylating), EC 2.4.2.19
   2 H+ + 5-Phospho-alpha-D-ribose 1-diphosphate + Quinolinate -> CO2 + Nicotinate D-ribonucleotide + Diphosphate  (cytosol)
   Genes: QPRT

22. Ribosylnicotinamide kinase, EC 2.7.1.22
   ATP + N Ribosylnicotinamide -> ADP + H+ + NMN  (cytosol)
   Genes: NMRK1

23. NAD(P) transhydrogenase, EC 1.6.1.2, 1.6.1.5
   H+ [cytosol] + NADH [mitochondria] + NADP+ [mitochondria] <-> H+ [mitochondria] + NAD+ [mitochondria] + NADPH [mitochondria]
   Genes: NNT or NNT

Genes: ENPP3, ENPP1, ENPP2, NADK, CD38, NADSYN1, NMNAT3, NMNAT1, NMNAT2, QPRT, NNMT, PNP, NT5C2, NMRK1, NNT